Transport, Mitochondrial in Homo sapiens
Subsystem of platelet (rlecover007/CHEME7700_FinalProject), a genome-scale metabolic model of Homo sapiens. It holds 52 reactions and 19 genes.

reaction | equation | compartment | EC | gene rule | PMID
6-glutamyl-10FTHF transport, mitochondrial | 10-formyltetrahydrofolate-[Glu](6) [mitochondrion] -> 10-formyltetrahydrofolate-[Glu](6) [cytoplasm] | several | - | - | -
7-glutamyl-10FTHF transport, mitochondrial | 10-formyltetrahydrofolate-[Glu](7) [mitochondrion] -> 10-formyltetrahydrofolate-[Glu](7) [cytoplasm] | several | - | - | -
3-methyl-2-oxobutanoate mitochondrial transport via proton symport | 3-Methyl-2-oxobutanoate [cytoplasm] + H+ [cytoplasm] -> 3-Methyl-2-oxobutanoate [mitochondrion] + H+ [mitochondrion] | several | - | - | -
3-Methyl-2-oxopentanoate mitochondrial transport via proton symport | (S)-3-Methyl-2-oxopentanoate [cytoplasm] + H+ [cytoplasm] -> (S)-3-Methyl-2-oxopentanoate [mitochondrion] + H+ [mitochondrion] | several | - | - | -
4-aminobutanoate mitochondrial transport via diffusion | 4-Aminobutanoate [cytoplasm] <-> 4-Aminobutanoate [mitochondrion] | several | - | - | -
4-methyl-2-oxopentanoate mitochondrial transport  via proton symport | 4-Methyl-2-oxopentanoate [cytoplasm] + H+ [cytoplasm] -> 4-Methyl-2-oxopentanoate [mitochondrion] + H+ [mitochondrion] | several | - | - | -
Acetoacetate mitochondrial transport via H+ symport | Acetoacetate [cytoplasm] + H+ [cytoplasm] <-> Acetoacetate [mitochondrion] + H+ [mitochondrion] | several | - | SLC16A1 | -
adenosine facilated transport in mitochondria | Adenosine [cytoplasm] <-> Adenosine [mitochondrion] | several | - | SLC29A1 | -
S-Adenosyl-L-methionine reversible transport, mitochondrial | S-Adenosyl-L-methionine [cytoplasm] + S-Adenosyl-L-homocysteine [mitochondrion] <-> S-Adenosyl-L-homocysteine [cytoplasm] + S-Adenosyl-L-methionine [mitochondrion] | several | - | (SLC25A26) or (SLC25A26) or (SLC25A26) | -
L-asparagine transport, mitochondrial | L-Asparagine [cytoplasm] -> L-Asparagine [mitochondrion] | several | - | - | -
ADP/ATP transporter, mitochondrial | ADP [cytoplasm] + ATP [mitochondrion] -> ATP [cytoplasm] + ADP [mitochondrion] | several | 2.7.4.6 | (SLC25A4) or (SLC25A6) or (SLC25A5) | -
Beta-alanine reversible mitochondrial transport (diffusion) | beta-Alanine [cytoplasm] <-> beta-Alanine [mitochondrion] | several | - | - | -
(R)-3-Hydroxybutanoate mitochondrial transport via H+ symport | (R)-3-Hydroxybutanoate [cytoplasm] + H+ [cytoplasm] <-> (R)-3-Hydroxybutanoate [mitochondrion] + H+ [mitochondrion] | several | - | - | -
intracellular transport | CDP diacylglycerol (homo sapiens) [cytoplasm] <-> CDP diacylglycerol (homo sapiens) [mitochondrion] | several | - | - | -
choline transport via diffusion (cytosol to mitochondria) | Choline [cytoplasm] <-> Choline [mitochondrion] | several | - | - | -
CO2 transport (diffusion), mitochondrial | CO2 [cytoplasm] <-> CO2 [mitochondrion] | several | - | - | -
L-carnitine transport out of mitochondria via diffusion | L-Carnitine [mitochondrion] -> L-Carnitine [cytoplasm] | several | - | SLC25A20 | -
Cyanide transport via diffusion (mitochondrial) | Hydrogen cyanide [cytoplasm] <-> Hydrogen cyanide [mitochondrion] | several | - | - | -
cytidine facilated transport in mitochondria | Cytidine [cytoplasm] <-> Cytidine [mitochondrion] | several | - | SLC29A1 | -
dimethylglycine transport via diffusion (cytosol to mitochondria) | N,N-Dimethylglycine [cytoplasm] <-> N,N-Dimethylglycine [mitochondrion] | several | - | - | -
dUTP transport via dUDP antiport | dUTP [cytoplasm] + dUDP [mitochondrion] -> dUDP [cytoplasm] + dUTP [mitochondrion] | several | - | SLC25A19 | -
dUTP transport via ADP antiport | dUTP [cytoplasm] + ADP [mitochondrion] -> ADP [cytoplasm] + dUTP [mitochondrion] | several | - | SLC25A19 | -
dTTP transport via ATP antiport | dTTP [cytoplasm] + ATP [mitochondrion] -> ATP [cytoplasm] + dTTP [mitochondrion] | several | - | SLC25A19 | -
dTTP transport via ADP antiport | dTTP [cytoplasm] + ADP [mitochondrion] -> ADP [cytoplasm] + dTTP [mitochondrion] | several | - | SLC25A19 | -
dTTP transport via dUDP antiport | dTTP [cytoplasm] + dUDP [mitochondrion] -> dUDP [cytoplasm] + dTTP [mitochondrion] | several | - | SLC25A19 | -
formaldehyde transport via diffusion (mitochondrial) | Formaldehyde [mitochondrion] <-> Formaldehyde [cytoplasm] | several | - | - | -
iron (II) transport | Fe2+ [cytoplasm] + H+ [cytoplasm] -> Fe2+ [mitochondrion] + H+ [mitochondrion] | several | - | - | -
Fumarate:sulfite antiport, mitochondrial | Fumarate [cytoplasm] + Sulfite [mitochondrion] <-> Sulfite [cytoplasm] + Fumarate [mitochondrion] | several | - | SLC25A10 | -
Fumarate:thiosulfate antiport, mitochondrial | Fumarate [cytoplasm] + Thiosulfate [mitochondrion] <-> Thiosulfate [cytoplasm] + Fumarate [mitochondrion] | several | - | SLC25A10 | -
Malate:thiosulfate antiport, mitochondrial | L-Malate [cytoplasm] + Thiosulfate [mitochondrion] <-> Thiosulfate [cytoplasm] + L-Malate [mitochondrion] | several | - | SLC25A10 | -
Malate:sulfite antiport, mitochondrial | L-Malate [cytoplasm] + Sulfite [mitochondrion] <-> Sulfite [cytoplasm] + L-Malate [mitochondrion] | several | - | SLC25A10 | -
L-glutamine transport via electroneutral transporter | L-Glutamine [cytoplasm] -> L-Glutamine [mitochondrion] | several | - | - | -
Hydroxymethylglutaryl-CoA reversible mitochondrial transport | Hydroxymethylglutaryl-CoA [cytoplasm] <-> Hydroxymethylglutaryl-CoA [mitochondrion] | several | - | - | -
Uncoupling protein | H+ [cytoplasm] -> H+ [mitochondrion] | several | - | (SLC25A14) or (UCP3) or (UCP3) or (UCP2) or (SLC25A14) or (UCP1) or (SLC25A27) | -
L-lactate transport via diffusion (cytosol to mitochondria) | L-Lactate [cytoplasm] -> L-Lactate [mitochondrion] | several | - | AQP9 | -
Lysine mitochondrial transport via ornithine carrier | L-Lysine [cytoplasm] + H+ [mitochondrion] <-> H+ [cytoplasm] + L-Lysine [mitochondrion] | several | - | (SLC25A2) or (SLC25A15) | -
superoxide anion transport via diffusion (mitochondria) | Superoxide anion [cytoplasm] <-> Superoxide anion [mitochondrion] | several | - | - | -
O2 transport (diffusion) | O2 [cytoplasm] <-> O2 [mitochondrion] | several | - | - | -
Octanoyl-CoA transport, diffusion | Octanoyl-CoA (n-C8:0CoA) [cytoplasm] -> Octanoyl-CoA (n-C8:0CoA) [mitochondrion] | several | - | - | -
ornithine mitochondrial transport via proton antiport | H+ [cytoplasm] + Ornithine [mitochondrion] <-> Ornithine [cytoplasm] + H+ [mitochondrion] | several | - | (SLC25A2) or (SLC25A15) | -
ornithine mitochondrial transport exchange with citruline | L-Citrulline [cytoplasm] + H+ [cytoplasm] + Ornithine [mitochondrion] <-> Ornithine [cytoplasm] + L-Citrulline [mitochondrion] + H+ [mitochondrion] | several | - | (SLC25A15) or (SLC25A2) | -
citrulline mitochondrial transport via proton antiport | L-Citrulline [mitochondrion] <-> L-Citrulline [cytoplasm] | several | - | (SLC25A2) or (SLC25A15) | -
phosphatidylcholine flippase | ATP [cytoplasm] + H2O [cytoplasm] + Phosphatidylcholine (homo sapiens) [mitochondrion] -> ADP [cytoplasm] + H+ [cytoplasm] + Phosphatidylcholine (homo sapiens) [cytoplasm] + Phosphate [cytoplasm] | several | - | ATP10A | -
phosphatidylethanolamine flippase | ATP [cytoplasm] + H2O [cytoplasm] + phosphatidylethanolamine (homo sapiens) [cytoplasm] -> ADP [cytoplasm] + H+ [cytoplasm] + Phosphate [cytoplasm] + phosphatidylethanolamine (homo sapiens) [mitochondrion] | several | - | (ATP8A1) or (ATP10A) | -
Heme transport to cytosol | Protoheme [mitochondrion] <-> Protoheme [cytoplasm] | several | - | - | -
L-proline transport, mitochondrial | L-Proline [cytoplasm] <-> L-Proline [mitochondrion] | several | - | - | -
phosphatidylserine flippase | ATP [cytoplasm] + H2O [cytoplasm] + phosphatidylserine (homo sapiens) [cytoplasm] -> ADP [cytoplasm] + H+ [cytoplasm] + Phosphate [cytoplasm] + phosphatidylserine (homo sapiens) [mitochondrion] | several | - | (ATP8A1) or (ATP10A) | -
succinate transport, mitochondrial | Succinate [cytoplasm] + Phosphate [mitochondrion] <-> Phosphate [cytoplasm] + Succinate [mitochondrion] | several | - | SLC25A10 | -
Thiocyanate transport via diffusion (mitochondrial) | Thiocyanate [mitochondrion] -> Thiocyanate [cytoplasm] | several | - | - | -
5,6,7,8-Tetrahydrofolate transport, diffusion, mitochondrial | 5,6,7,8-Tetrahydrofolate [cytoplasm] <-> 5,6,7,8-Tetrahydrofolate [mitochondrion] | several | - | - | -
Valine reversible mitochondrial transport | L-Valine [cytoplasm] <-> L-Valine [mitochondrion] | several | - | - | -
lipid, flip-flop intracellular transport | 3alpha,7alpha-Dihydroxy-5beta-cholestane [cytoplasm] <-> 3alpha,7alpha-Dihydroxy-5beta-cholestane [mitochondrion] | several | - | - | -

Genes: SLC16A1, SLC29A1, SLC25A26, SLC25A4, SLC25A6, SLC25A5, SLC25A2, SLC25A15, SLC25A20, SLC25A19, SLC25A10, SLC25A14, UCP3, UCP2, UCP1, SLC25A27, AQP9, ATP10A, ATP8A1